One subsystem of bin_041 (David-Lee86/min-com-choc), a genome-scale metabolic model of an organism or community that the file does not name: 3 reactions and 2 genes.

reaction | equation | compartment | EC | gene rule | PMID
RXN-1641 | a phosphatidylcholine + a 1,2-diacyl-sn-glycerol => a triacyl-sn-glycerol + a 2-lysophosphatidylcholine | cytosol | - | - | -
phospholipase A2 | 1,2-dipalmitoyl-sn-glycero-3-phosphocholine + H2O => 1-palmitoyl-sn-glycero-3-phosphocholine + palmitate + H+ | cytosol | - | bin_041_contig396_2064_3632_- | -
RXN-15066 | palmitoyl-CoA + 1-palmitoyl-sn-glycero-3-phosphocholine <=> 1,2-dipalmitoyl-sn-glycero-3-phosphocholine + CoA | cytosol | - | bin_041_contig466_5974_6186_- | -

Subsystem: phospholipid remodeling (phosphatidylcholine, yeast)